AGORA2 Escherichia coli DEC3A: Pentose and glucuronate interconversions
Organism: Escherichia coli DEC3A
27 reactions and 43 genes.

1. arabinose-5-phosphate isomerase, EC 5.3.1.13
   D-ribulose 5-phosphate(2-) <=> D-Arabinose 5-phosphate  (cytosol)
   Genes: BD49_RS06680 or BD49_RS08475

2. L-Arabitol:NAD+ 1-oxidoreductase
   L-arabinitol + NAD+ <=> L-arabinose + H+ + NADH  (cytosol)
   Genes: WP_001186359.1

3. L-arabinitol:NADP oxidoreductase, EC 1.1.1.21
   L-arabinitol + NADP+ <=> L-arabinose + H+ + NADPH  (cytosol)
   Genes: WP_001186359.1

4. L-arabinose isomerase, EC 5.3.1.4
   L-arabinose <=> L-Ribulose  (cytosol)
   Genes: (BD49_RS00680 or WP_000151715.1) or (BD49_RS12335 or WP_001170658.1 or BD49_RS15065)

5. altronate hydrolase, EC 4.2.1.7
   D-Altronate => 2-Dehydro-3-deoxy-D-gluconate + H2O  (cytosol)
   Genes: BD49_RS07215 or WP_001199352.1

6. 2-dehydro-3-deoxygluconokinase, EC 2.7.1.178, 2.7.1.45
   2-Dehydro-3-deoxy-D-gluconate + ATP => 2-Dehydro-3-deoxy-D-gluconate 6-phosphate + ADP + H+  (cytosol)
   Genes: BD49_RS04815

7. 2-deoxy-D-gluconate 3-dehydrogenase
   2-Dehydro-3-deoxy-D-gluconate + NAD+ <=> 2,5-Diketo-3-deoxy-D-gluconate + H+ + NADH  (cytosol)
   Genes: BD49_RS08480 or WP_000603532.1

8. 2-deoxy-D-gluconate 3-dehydrogenase
   2-Deoxy-D-gluconate + NAD+ <=> 3-Dehydro-2-deoxy-D-gluconate + H+ + NADH  (cytosol)
   Genes: WP_000603532.1 or BD49_RS08480

9. D ribose aldose ketose isomerase
   D-ribose <=> D-ribulose  (cytosol)
   Genes: BD49_RS15430

10. L-Galactono-1,4-lactone:oxygen 3-oxidoreductase
   L-Galactono-1,4-lactone + O2 <=> L-ascorbate + Hydrogen peroxide + H+  (cytosol)
   Genes: WP_000853959.1

11. D-Galactono-1,4-lactone hydroxyacylhydrolase
   gamma-D-Galactonolactone + H2O <=> D-Galactonate + H+  (cytosol)
   Genes: WP_000635546.1

12. ATP:D-galacturonate 1-phosphotransferase
   ATP + D-Galacturonate <=> ADP + D-Galacturonate 1-phosphate  (cytosol)
   Genes: WP_001295424.1

13. glucuronate isomerase (D-glucuronate), EC 5.3.1.12
   D-glucuronate <=> D-Fructuronate  (cytosol)
   Genes: WP_000187445.1 or BD49_RS07210

14. Mannonate oxidoreductase, EC 1.1.1.57
   D-Mannonate + NAD+ <=> D-Fructuronate + H+ + NADH  (cytosol)
   Genes: (BD49_RS01400 or BD49_RS22105) or WP_000208194.1

15. glucuronate isomerase (D-galacturonate), EC 5.3.1.12
   D-Galacturonate <=> D-Tagaturonate  (cytosol)
   Genes: BD49_RS07210 or WP_000187445.1

16. tagaturonate reductase, EC 1.1.1.58
   D-Altronate + NAD+ <=> H+ + NADH + D-Tagaturonate  (cytosol)
   Genes: BD49_RS22225 or WP_000854633.1

17. 3-keto-L-gulonate 6-phosphate decarboxylase, EC 4.1.1.85
   3-keto-L-gulonate-6-phosphate + H+ => CO2 + L-Xylulose 5-phosphate  (cytosol)
   Genes: BD49_RS01900

18. L-ribulose-5-phosphate 3-epimerase, EC 5.1.3.22, 5.-.-.-
   L-Ribulose 5-phosphate <=> L-Xylulose 5-phosphate  (cytosol)
   Genes: 868143.3.4249_38.peg or 868143.3.5095_37.peg

19. lacaldehyde reductase (R-propane-1,2-diol forming), EC 1.1.1.77
   H+ + (R)-lactaldehyde + NADH <=> (R)-propane-1,2-diol + NAD+  (cytosol)
   Genes: BD49_RS08695 or WP_000013588.1

20. Lacaldehyde reductase (R-propane-1,2-diol forming), NADPH, EC 1.1.1.21
   H+ + (R)-lactaldehyde + NADPH <=> (R)-propane-1,2-diol + NADP+  (cytosol)
   Genes: WP_001186359.1

21. D-mannonate hydrolyase, EC 4.2.1.8
   D-Mannonate => 2-Dehydro-3-deoxy-D-gluconate + H2O  (cytosol)
   Genes: WP_000438581.1 or BD49_RS01405

22. ATP:D-ribulose-5-phosphate 1-phosphotransferase, EC 2.7.1.19
   ATP + D-ribulose 5-phosphate(2-) <=> ADP + H+ + D-Ribulose 1,5-bisphosphate  (cytosol)
   Genes: WP_001274677.1 or BD49_RS01045

23. L-ribulose-phosphate 4-epimerase, EC 5.1.3.4
   L-Ribulose 5-phosphate <=> D-xylulose 5-phosphate(2-)  (cytosol)
   Genes: WP_000888654.1 or BD49_RS00685

24. Rhamnulokinase, EC 2.7.1.5
   ATP + L-xylulose <=> ADP + H+ + L-Xylulose 1-phosphate  (cytosol)
   Genes: BD49_RS03235 or WP_000144081.1

25. UDP-glucose 4,6-hydro-lyase (UDP-4-dehydro-6-deoxy-D-glucose-forming)
   UDPglucose <=> H2O + UDP-4-dehydro-6-deoxy-D-glucose  (cytosol)
   Genes: BD49_RS01405 or WP_000438581.1

26. UDPglucoseNAD+ oxidoreductase, EC 1.1.1.22
   H2O + 2 NAD+ + UDPglucose <=> 3 H+ + 2 NADH + UDP-D-glucuronate  (cytosol)
   Genes: BD49_RS12415 or WP_000704871.1

27. xylose isomerase, EC 5.3.1.5
   aldehydo-D-xylose <=> D-xylulose  (cytosol)
   Genes: (WP_001149589.1 or BD49_RS04580) or (WP_000789986.1 or BD49_RS02775)

Genes: BD49_RS06680, BD49_RS08475, WP_001186359.1, BD49_RS07215, WP_001199352.1, BD49_RS00680, WP_000151715.1, BD49_RS12335, WP_001170658.1, BD49_RS15065, BD49_RS04815, BD49_RS08480, WP_000603532.1, BD49_RS15430, WP_000853959.1, WP_000635546.1, WP_001295424.1, WP_000187445.1, BD49_RS07210, BD49_RS01900, BD49_RS08695, WP_000013588.1, BD49_RS01400, BD49_RS22105, WP_000208194.1, WP_000438581.1, BD49_RS01405, WP_001274677.1, BD49_RS01045, 868143.3.4249_38.peg, 868143.3.5095_37.peg, WP_000888654.1, BD49_RS00685, BD49_RS03235, WP_000144081.1, BD49_RS22225, WP_000854633.1, BD49_RS12415, WP_000704871.1, WP_001149589.1, BD49_RS04580, WP_000789986.1, BD49_RS02775